One subsystem of GCF_000020425.1-checkpoint (canc1993/cheshire-gapfilling), a genome-scale metabolic model of an organism or community that the file does not name: 10 reactions.
The model file names no subsystems; reactions are grouped by the subsystem or pathway that their identifiers have in BiGG, VMH, KEGG or MetaCyc, so a group may be only a fragment of its pathway.

1. FASm220
   3 H+ + (S)-Methylmalonyl-CoA + 2 NADPH + Arachidic acid => CO2 + CoA + H2O + 2 NADP+ + Methyl behenic acid  (cytosol)

2. FASm240
   3 H+ + (S)-Methylmalonyl-CoA + 2 NADPH + Methyl behenic acid => CO2 + CoA + H2O + 2 NADP+ + Dimethyl lignoceric acid  (cytosol)

3. FASm260
   3 H+ + (S)-Methylmalonyl-CoA + 2 NADPH + Dimethyl lignoceric acid => CO2 + CoA + H2O + 2 NADP+ + Tri-methyl hexacosanoate  (cytosol)

4. FASm280
   3 H+ + (S)-Methylmalonyl-CoA + 2 NADPH + Tri-methyl hexacosanoate => CO2 + CoA + H2O + 2 NADP+ + Tetra-methyl octacosanoate  (cytosol)

5. PDIMAS
   2 H+ + 2 Tetra-methyl octacosanoate + Phthiocerol A => 2 H2O + Phthiocerol dimycocerosate A (Mtb)  (cytosol)

6. ARACHTA
   Acyl carrier protein + Arachidyl coenzyme A <=> CoA + Eicosanoyl-ACP (n-C20:0)  (cytosol)

7. PREPTHS
   14 H+ + 2 Malonyl-CoA + 2 (S)-Methylmalonyl-CoA + 10 NADPH + Eicosanoyl-ACP (n-C20:0) => 2 CO2 + 4 CoA + 5 H2O + 10 NADP+ + Phthiocerol precursor bound ACP  (cytosol)

8. PREPHACPH
   H2O + Phthiocerol precursor bound ACP => Acyl carrier protein + H+ + Phthiocerol precursor  (cytosol)

9. PHTHDLS
   H+ + Phthiocerol precursor => CO2 + Phthiodolone  (cytosol)

10. PHTHS
   S-Adenosyl-L-methionine + NADPH + Phthiodolone => S-Adenosyl-L-homocysteine + NADP+ + Phthiocerol A  (cytosol)

Subsystem: Membrane Metabolism